One subsystem of Generated from the BioCyc Pathway/Genome Database Methylococcus capsulatus Bath (xinlia/BuildGEM), a genome-scale metabolic model of an organism or community that the file does not name: 6 reactions and 1 gene.
The model file names no subsystems; reactions are grouped by the subsystem or pathway that their identifiers have in BiGG, VMH, KEGG or MetaCyc, so a group may be only a fragment of its pathway.

1. ZN2tex
   Zn2+ [CCO-PERIPLASM] <=> Zn2+ [CCO-EXTRACELLULAR]

2. FOLtex
   folate [CCO-PERIPLASM] <=> folate [CCO-EXTRACELLULAR]

3. PHEMEtex
   protoheme [CCO-PERIPLASM] <=> protoheme [CCO-EXTRACELLULAR]

4. ASO3tpp
   Arsenite [CCO-CYTOSOL] + H+ [CCO-PERIPLASM] => Arsenite [CCO-PERIPLASM] + H+ [CCO-CYTOSOL]
   Genes: MCA0791

5. MN2tex
   Manganese(2+) [CCO-PERIPLASM] <=> Manganese(2+) [CCO-EXTRACELLULAR]

6. NA1tex
   Na+ [CCO-PERIPLASM] <=> Na+ [CCO-EXTRACELLULAR]

Subsystem: Transport, periplasmatic